Cardiolipin Biosynthesis CL(14:0/14:1(9Z)/16:1(11Z)/22:0) (PW008565)

Organism: Saccharomyces cerevisiae S288C
Source: YMDB

Reactions of these enzymes among the pathway's metabolites
1. PA(14:0/14:1(9Z)) + Hydrogen Ion + Cytidine triphosphate => Pyrophosphate + CDP-DG(14:0/14:1(9Z)); enzyme: Phosphatidate cytidylyltransferase (CDS1), Phosphatidate cytidylyltransferase, mitochondrial (TAM41)
2. CDP-DG(14:0/14:1(9Z)) + Glycerol 3-phosphate => PGP(16:0/16:0) + Hydrogen Ion + Cytidine monophosphate; enzyme: CDP-diacylglycerol--glycerol-3-phosphate 3-phosphatidyltransferase (PGS1)
3. PGP(16:0/16:0) + water => phosphate + PG(16:0/16:0); enzyme: Phosphatidylglycerophosphatase GEP4, mitochondrial (GEP4)
4. PG(16:0/16:0) + CDP-DG(16:1(11Z)/22:0) => Cytidine monophosphate + Hydrogen Ion + CL(14:0/14:1(9Z)/16:1(11Z)/22:0); enzyme: Cardiolipin synthase (CRD1)
5. CL(14:0/14:1(9Z)/16:1(11Z)/22:0) => 1-MLCL(0:0/16:0/16:0/16:0); enzyme: Cld1p (N1P9W4)
6. 2-MLCL(16:0/16:0/16:0/0:0) => CL(14:0/14:1(9Z)/16:1(11Z)/22:0); enzyme: Taz1p (N1NWI7)

Proteins
Probable 1-acyl-sn-glycerol-3-phosphate acyltransferase (SLC1, YDL052C, P33333); Glycerol-3-phosphate O-acyltransferase 1 (GPT1, YBL011W, P32784); Glycerol-3-phosphate O-acyltransferase 2 (GPT2, YKR067W, P36148); Lysophospholipid acyltransferase (ALE1, YOR175C, Q08548); CDP-diacylglycerol--glycerol-3-phosphate 3-phosphatidyltransferase (PGS1, YCL004W, P25578); Phosphatidate cytidylyltransferase (CDS1, YBR029C, P38221); Cardiolipin synthase (CRD1, YDL142C, Q07560); Lipase 5 (TGL5, YOR081C, Q12043); Lipase 4 (TGL4, YKR089C, P36165); Phosphatidylglycerophosphatase GEP4, mitochondrial (GEP4, YHR100C, P38812); Taz1p (N1NWI7); Cld1p (N1P9W4); Mitochondrial distribution and morphology protein 35 (MDM35, YKL053C-A, O60200); Mitochondrial distribution and morphology protein 10 (MDM10, YAL010C, P18409); Maintenance of mitochondrial morphology protein 1 (MMM1, YLL006W, P41800); Mitochondrial distribution and morphology protein 34 (MDM34, YGL219C, P53083); Phosphatidate cytidylyltransferase, mitochondrial (TAM41, YGR046W, P53230); Protein UPS1, mitochondrial (UPS1, YLR193C, Q05776); Lysophosphatidic acid:oleoyl-CoA acyltransferase 1 (LOA1, YPR139C, Q06508); Mitochondrial distribution and morphology protein 12 (MDM12, YOL009C, Q92328)

Metabolites
Coenzyme A; Glycerol 3-phosphate; Pyrophosphate; LPA(16:0/0:0); Cytidine triphosphate; Palmityl-CoA; Dihydroxyacetone phosphate; Cytidine monophosphate; NADPH; NADP; hexadec-2-enoyl-CoA; palmitoyl-CoA; hydron; water; phosphate; PA(16:0/16:1(9Z)); CL(14:0/14:1(9Z)/16:1(11Z)/22:0); 1-MLCL(0:0/16:0/16:0/16:0); 2-MLCL(16:0/16:0/16:0/0:0); CDP-DG(14:0/14:1(9Z)); CDP-DG(16:1(11Z)/22:0); PA(14:0/14:1(9Z)); PGP(16:0/16:0); PG(16:0/16:0); Glycerone phosphate